# O-Antigen repeat unit biosynthesis - Rhodococcus sp. p52
KEGG pathway rhq00542
Organism: Rhodococcus sp. p52 (Prokaryotes > Bacteria > Actinomycetota > Rhodococcus)
Derived from the reference map by orthology, which does not show that the pathway is active here.
Only part of this genome's gene assignments is listed here.
Class: Metabolism > Glycan biosynthesis and metabolism

Genes
IM25_13905: undecaprenyl-phosphate alpha-N-acetylglucosaminyl 1-phosphate transferase [K02851; EC 2.7.8.33, 2.7.8.35]
